. (ModelSEED/MicrobiomeNotebooks): Galactose metabolism
Organism: Parabacteroides merdae ATCC 43184
20 reactions and 32 genes.
The model file names no subsystems; reactions are grouped by the subsystem or pathway that their identifiers have in BiGG, VMH, KEGG or MetaCyc, so a group may be only a fragment of its pathway.

1. UTP:D-Tagatose 6-phosphate 1-phosphotransferase, EC 2.7.1.11
   UTP + D-Tagatose 6-phosphate → UDP + H+ + D-Tagatose 1,6-biphosphate  (cytosol)
   Genes: JJMMAK_05170 or JJMMAK_15545 or JJMMAK_18215

2. ATP:D-tagatose-6-phosphate 1-phosphotransferase, EC 2.7.1.11, 2.7.1.144, 2.7.1.56
   ATP + D-Tagatose 6-phosphate ⇌ ADP + H+ + D-Tagatose 1,6-biphosphate  (cytosol)
   Genes: JJMMAK_05170 or JJMMAK_15545 or JJMMAK_18215

3. ITP:D-Tagatose 6-phosphate 1-phosphotransferase, EC 2.7.1.11
   ITP + D-Tagatose 6-phosphate ⇌ H+ + IDP + D-Tagatose 1,6-biphosphate  (cytosol)
   Genes: JJMMAK_05170 or JJMMAK_15545 or JJMMAK_18215

4. 3-O-alpha-D-Galactosyl-1D-myo-inositol galactohydrolase, EC 3.2.1.22
   H2O + Galactinol ⇌ Galactose + L-Inositol  (cytosol)
   Genes: JJMMAK_05355 or JJMMAK_05555

5. galactitol:NADP+ 1-oxidoreductase, EC 1.1.1.21
   NADPH + H+ + Galactose ⇌ NADP + Dulcose  (cytosol)
   Genes: JJMMAK_04695

6. Epimelibiose galactohydrolase, EC 3.2.1.22
   H2O + Epimelibiose ⇌ Galactose + D-Mannose  (cytosol)
   Genes: JJMMAK_05355 or JJMMAK_05555

7. melibiose galactohydrolase, EC 3.2.1.22
   H2O + Melibiose ⇌ D-Glucose + Galactose  (cytosol)
   Genes: JJMMAK_05355 or JJMMAK_05555

8. Galactosylglycerol galactohydrolase, EC 3.2.1.22
   H2O + Galactosylglycerol ⇌ Glycerol + Galactose  (cytosol)
   Genes: JJMMAK_05355 or JJMMAK_05555

9. ATP:D-galactose 1-phosphotransferase, EC 2.7.1.6
   ATP + Galactose → ADP + H+ + D-Galactose 1-phosphate  (cytosol)
   Genes: JJMMAK_03220

10. ATP:D-galactose 1-phosphotransferase, EC 2.7.1.6
   ATP + alpha-D-Galactose ⇌ ADP + H+ + D-Galactose 1-phosphate  (cytosol)
   Genes: JJMMAK_03220

11. Melibiitol galactohydrolase, EC 3.2.1.22
   H2O + Melibiitol ⇌ Galactose + Sorbitol  (cytosol)
   Genes: JJMMAK_05355 or JJMMAK_05555

12. D-galactose 1-epimerase
   Galactose ⇌ alpha-D-Galactose  (cytosol)
   Genes: JJMMAK_03230 or JJMMAK_18260

13. Lactose galactohydrolase, EC 3.2.1.108, 3.2.1.23
   H2O + LACT ⇌ Galactose + ALPHA-D-GLUCOSE  (cytosol)
   Genes: JJMMAK_00710 or JJMMAK_00715 or JJMMAK_01010 or JJMMAK_01040 or JJMMAK_02645 or JJMMAK_03595 or JJMMAK_07200 or JJMMAK_08880 or JJMMAK_08985 or JJMMAK_10195 or JJMMAK_14175 or JJMMAK_14290 or JJMMAK_14470 or JJMMAK_14500 or JJMMAK_14530 or JJMMAK_14540 or JJMMAK_17555 or JJMMAK_17870

14. CTP:D-Tagatose 6-phosphate 1-phosphotransferase, EC 2.7.1.11
   CTP + D-Tagatose 6-phosphate → H+ + CDP + D-Tagatose 1,6-biphosphate  (cytosol)
   Genes: JJMMAK_05170 or JJMMAK_15545 or JJMMAK_18215

15. UDPglucose 4-epimerase, EC 5.1.3.2
   UDP-glucose ⇌ UDP-galactose  (cytosol)
   Genes: JJMMAK_00905 or JJMMAK_03025 or JJMMAK_10875

16. N-Acetyl-D-galactosamine 6-phosphate amidohydrolase, EC 3.5.1.25
   H2O + N-Acetyl-D-galactosamine 6-phosphate ⇌ Acetate + D-Galactosamine 6-phosphate  (cytosol)
   Genes: JJMMAK_01060 or JJMMAK_01065

17. a-galactosidase (stachyose), EC 3.2.1.22
   H2O + Stachyose → Galactose + Melitose  (cytosol)
   Genes: JJMMAK_05355 or JJMMAK_05555

18. Raffinose galactohydrolase, EC 3.2.1.22
   H2O + Melitose → Sucrose + Galactose  (cytosol)
   Genes: JJMMAK_05355 or JJMMAK_05555

19. rxn03838, EC 3.2.1.22
   H2O + Manninotriose → Galactose + Melibiose  (cytosol)
   Genes: JJMMAK_05355 or JJMMAK_05555

20. UDP-galactose:myo-inositol 3-alpha-D-galactosyltransferase, EC 2.4.1.123
   UDP + Galactinol → UDP-galactose + L-Inositol  (cytosol)

Genes: JJMMAK_05170, JJMMAK_15545, JJMMAK_18215, JJMMAK_05355, JJMMAK_05555, JJMMAK_04695, JJMMAK_00905, JJMMAK_03025, JJMMAK_10875, JJMMAK_01060, JJMMAK_01065, JJMMAK_03220, JJMMAK_03230, JJMMAK_18260, JJMMAK_00710, JJMMAK_00715, JJMMAK_01010, JJMMAK_01040, JJMMAK_02645, JJMMAK_03595, JJMMAK_07200, JJMMAK_08880, JJMMAK_08985, JJMMAK_10195, JJMMAK_14175, JJMMAK_14290, JJMMAK_14470, JJMMAK_14500, JJMMAK_14530, JJMMAK_14540, JJMMAK_17555, JJMMAK_17870